1520808.0 (lanl/friendlyNets): Streptomycin biosynthesis
Organism: Butyrivibrio sp. INlla14
6 reactions and 7 genes.
The model file names no subsystems; reactions are grouped by the subsystem or pathway that their identifiers have in BiGG, VMH, KEGG or MetaCyc, so a group may be only a fragment of its pathway.

1. dTTP:alpha-D-glucose-1-phosphate thymidylyltransferase, EC 2.7.7.24
   Glucose-1-phosphate + TTP → PPi + dTDPglucose  (cytosol)
   Genes: SCY33430.1

2. dTDPglucose 4,6-hydro-lyase, EC 4.2.1.46
   dTDPglucose → H2O + dTDP-4-oxo-6-deoxy-D-glucose  (cytosol)
   Genes: SCY33447.1 or SCY33640.1

3. dTDP-4-dehydro-6-deoxy-D-glucose 3,5-epimerase, EC 5.1.3.13
   dTDP-4-oxo-6-deoxy-D-glucose ⇌ dTDP-4-oxo-L-rhamnose  (cytosol)
   Genes: SCY33388.1

4. dTDP-6-deoxy-L-mannose:NADP+ 4-oxidoreductase, EC 1.1.1.133
   dTDP-rhamnose + NADP ⇌ NADPH + H+ + dTDP-4-oxo-L-rhamnose  (cytosol)
   Genes: SCY24914.1

5. 1D-myo-Inositol 3-phosphate phosphohydrolase, EC 3.1.3.25
   Inositol 3-phosphate + H2O → Phosphate + L-Inositol  (cytosol)
   Genes: SCY42529.1

6. ATP:D-glucose 6-phosphotransferase, EC 2.7.1.1, 2.7.1.2
   ATP + D-Glucose → ADP + H+ + D-glucose-6-phosphate  (cytosol)
   Genes: SCY68336.1

Genes: SCY33388.1, SCY33447.1, SCY33640.1, SCY33430.1, SCY42529.1, SCY68336.1, SCY24914.1